Transport of unknown mechanism in an organism or community that the file does not name
Subsystem of universe_bacteria (cdanielmachado/carveme), a genome-scale metabolic model of an organism or community that the file does not name. It holds 23 reactions.
The model file names no subsystems; reactions are grouped by the subsystem or pathway that their identifiers have in BiGG, VMH, KEGG or MetaCyc, so a group may be only a fragment of its pathway.

1. 4 Aminobenzoate mitochondrial transport via diffusion (4ABZt)
   4-Aminobenzoate [cytosol] <-> 4-Aminobenzoate [extracellular space]
   MetaNetX MNXR94995

2. Acetamide transport, extracellular (ADtr)
   Acetamide [extracellular space] -> Acetamide [cytosol]
   MetaNetX MNXR95496

3. AKGt
   2-Oxoglutarate [extracellular space] <-> 2-Oxoglutarate [cytosol]

4. AM2Et
   2-Aminoethylphosphonate [extracellular space] -> 2-Aminoethylphosphonate [cytosol]

5. Release of biotin across the basolatral membrane (BTNTe)
   Biotin [cytosol] <-> Biotin [extracellular space]
   Rhea 28458, 28459; MetaNetX MNXR96333

6. D23APt
   2,3-diaminopropionate [extracellular space] -> 2,3-diaminopropionate [cytosol]

7. DH23t
   2,3-Dihydroxybenzoate [cytosol] + H+ [cytosol] -> 2,3-dihydroxybenzoate [extracellular space]

8. DHPt
   4,5-dihydroxy-2,3-pentanedione [cytosol] -> 4,5-dihydroxy-2,3-pentanedione [extracellular space]

9. DTBTt
   Dethiobiotin [extracellular space] -> Dethiobiotin [cytosol] + H+ [cytosol]

10. Fumarate transport via diffusion (reversible) (FUMtr)
   Fumarate [extracellular space] <-> Fumarate [cytosol]
   MetaNetX MNXR99715

11. HAMt
   Hydroxylamine [extracellular space] -> Hydroxylamine [cytosol]

12. IBTOLt
   Isobutanol [cytosol] -> Isobutanol [extracellular space]

13. IBUTt
   Isobutyric acid [cytosol] -> Isobutyric acid [extracellular space]

14. ICAPt
   Isocaproate [cytosol] -> Isocaproate [extracellular space]

15. IVALt
   Isovalerate [cytosol] -> Isovalerate [extracellular space]

16. M2Bt
   2-Methylbutyric acid [cytosol] -> 2-Methylbutyric acid [extracellular space]

17. M4POt
   4-methylphenol [cytosol] -> 4-methylphenol [extracellular space]

18. MEVRt
   (R)-mevalonate [extracellular space] <-> (R)-mevalonate [cytosol]

19. Inorganic phosphate exchange, diffusion (PIt)
   Phosphate [cytosol] -> Phosphate [extracellular space]
   Rhea 32823, 32824; MetaNetX MNXR102871

20. Transport of (R)-Pantothenate (PNTOte)
   (R)-Pantothenate [extracellular space] <-> (R)-Pantothenate [cytosol]
   Rhea 34975, 34976; MetaNetX MNXR103051

21. Succinate transport via diffusion (SUCCt)
   Succinate [extracellular space] <-> Succinate [cytosol]
   MetaNetX MNXR104619

22. Thiamine transprot (passive - red blood cell) (THMtrbc)
   Thiamin [extracellular space] <-> Thiamin [cytosol]
   MetaNetX MNXR131128

23. TMAMt
   Trimethylamine [extracellular space] <-> Trimethylamine [cytosol]